A KEGG organism pathway
Organism: Bacillus shivajii (Prokaryotes > Bacteria > Bacilli > Bacillus)
Projected from a reference pathway through KEGG orthologs, so not all of it need apply to this organism.
Only part of this genome's gene assignments is listed here.

Reaction sequence 1:
Step 1: GTP => 2,5-Diamino-6-(5-phospho-D-ribosylamino)pyrimidin-4(3H)-one. GTP + 4 H2O <=> Formate + 2,5-Diamino-6-(5-phospho-D-ribosylamino)pyrimidin-4(3H)-one + 2 Orthophosphate (R00425, EC 3.5.4.25). Catalysed by 3,4-dihydroxy 2-butanone 4-phosphate synthase / GTP cyclohydrolase II: LGQ02_08160.
Step 2: 2,5-Diamino-6-(5-phospho-D-ribosylamino)pyrimidin-4(3H)-one => 5-Amino-6-(5'-phosphoribosylamino)uracil. 2,5-Diamino-6-(5-phospho-D-ribosylamino)pyrimidin-4(3H)-one + H2O <=> 5-Amino-6-(5'-phosphoribosylamino)uracil + Ammonia (R03459, EC 3.5.4.26). Catalysed by diaminohydroxyphosphoribosylaminopyrimidine deaminase / 5-amino-6-(5-phosphoribosylamino)uracil reductase: ribD (LGQ02_08150).
Step 3: 5-Amino-6-(5'-phosphoribosylamino)uracil => 5-Amino-6-(5'-phospho-D-ribitylamino)uracil. 5-Amino-6-(5'-phospho-D-ribitylamino)uracil + NADP+ <=> 5-Amino-6-(5'-phosphoribosylamino)uracil + NADPH + H+ (R03458, EC 1.1.1.193). Catalysed by diaminohydroxyphosphoribosylaminopyrimidine deaminase / 5-amino-6-(5-phosphoribosylamino)uracil reductase: ribD.
Step 4: 5-Amino-6-(5'-phospho-D-ribitylamino)uracil => 5-Amino-6-(1-D-ribitylamino)uracil. 5-Amino-6-(5'-phospho-D-ribitylamino)uracil + H2O <=> 5-Amino-6-(1-D-ribitylamino)uracil + Orthophosphate (R07280, EC 3.1.3.104). Catalysed by 5-amino-6-(5-phospho-D-ribitylamino)uracil phosphatase: LGQ02_14210.
Step 5: New starting compound: D-Ribulose 5-phosphate => L-3,4-Dihydroxybutan-2-one 4-phosphate. D-Ribulose 5-phosphate <=> L-3,4-Dihydroxybutan-2-one 4-phosphate + Formate (R07281, EC 4.1.99.12). Catalysed by 3,4-dihydroxy 2-butanone 4-phosphate synthase / GTP cyclohydrolase II: LGQ02_08160.
Step 6: 5-Amino-6-(1-D-ribitylamino)uracil + L-3,4-Dihydroxybutan-2-one 4-phosphate => 6,7-Dimethyl-8-(D-ribityl)lumazine. 5-Amino-6-(1-D-ribitylamino)uracil + L-3,4-Dihydroxybutan-2-one 4-phosphate <=> 6,7-Dimethyl-8-(D-ribityl)lumazine + 2 H2O + Orthophosphate (R04457, EC 2.5.1.78). Catalysed by 6,7-dimethyl-8-ribityllumazine synthase: ribE (LGQ02_08165).
Step 7: 6,7-Dimethyl-8-(D-ribityl)lumazine => Riboflavin. 2 6,7-Dimethyl-8-(D-ribityl)lumazine <=> Riboflavin + 5-Amino-6-(1-D-ribitylamino)uracil (R00066, EC 2.5.1.9). Catalysed by riboflavin synthase: ribE (LGQ02_08155).
Step 8: Riboflavin => FMN. ATP + Riboflavin <=> ADP + FMN (R00549, EC 2.7.1.26). Catalysed by riboflavin kinase / FMN adenylyltransferase: LGQ02_12475, LGQ02_18470.
Step 9: FMN => FAD. ATP + FMN <=> Diphosphate + FAD (R00161, EC 2.7.7.2). Catalysed by riboflavin kinase / FMN adenylyltransferase: LGQ02_12475, LGQ02_18470.

Reaction sequence 2:
Step 1: L-Glutamyl-tRNA(Glu) => (S)-4-Amino-5-oxopentanoate. L-Glutamyl-tRNA(Glu) + NADPH + H+ <=> (S)-4-Amino-5-oxopentanoate + tRNA(Glu) + NADP+ (R04109, EC 1.2.1.70). Catalysed by glutamyl-tRNA reductase: hemA (LGQ02_14920).
Step 2: (S)-4-Amino-5-oxopentanoate => 5-Aminolevulinate. 5-Aminolevulinate <=> (S)-4-Amino-5-oxopentanoate (R02272, EC 5.4.3.8). Catalysed by glutamate-1-semialdehyde 2,1-aminomutase: LGQ02_04860, LGQ02_14345, hemL (LGQ02_14895).
Step 3: 5-Aminolevulinate => Porphobilinogen. 2 5-Aminolevulinate <=> Porphobilinogen + 2 H2O (R00036, EC 4.2.1.24). Catalysed by porphobilinogen synthase: hemB (LGQ02_14900).
Step 4: Porphobilinogen => Hydroxymethylbilane. 4 Porphobilinogen + H2O <=> Hydroxymethylbilane + 4 Ammonia (R00084, EC 2.5.1.61). Catalysed by hydroxymethylbilane synthase: hemC (LGQ02_14910).
Step 5: Hydroxymethylbilane => Uroporphyrinogen III. Hydroxymethylbilane <=> Uroporphyrinogen III + H2O (R03165, EC 4.2.1.75). Catalysed by uroporphyrinogen-III synthase: LGQ02_14905.
Step 6: Uroporphyrinogen III => Coproporphyrinogen III. Uroporphyrinogen III <=> Coproporphyrinogen III + 4 CO2 (R03197, EC 4.1.1.37). Catalysed by uroporphyrinogen decarboxylase: hemE (LGQ02_06115).
Step 7: Coproporphyrinogen III => Coproporphyrin III. Coproporphyrinogen III + 3 Oxygen <=> Coproporphyrin III + 3 Hydrogen peroxide (R04178, EC 1.3.3.15). Catalysed by protoporphyrinogen/coproporphyrinogen III oxidase: hemY (LGQ02_06125).
Step 8: Coproporphyrin III => Fe-coproporphyrin III. Fe-coproporphyrin III + 2 H+ <=> Coproporphyrin III + Fe2+ (R11329, EC 4.99.1.9). Catalysed by protoporphyrin/coproporphyrin ferrochelatase: hemH (LGQ02_06120).
Step 9: Fe-coproporphyrin III => Heme. Fe-coproporphyrin III + 2 Hydrogen peroxide <=> Heme + 2 CO2 + 4 H2O (R11522, EC 1.3.98.5). Catalysed by hydrogen peroxide-dependent heme synthase: LGQ02_20260.

Reaction sequence 3 (genes listed for only part of it):
Step 1: GTP => Formamidopyrimidine nucleoside triphosphate. GTP + H2O <=> Formamidopyrimidine nucleoside triphosphate (R00428, EC 3.5.4.16). Catalysed by GTP cyclohydrolase IA: folE (LGQ02_08500); GTP cyclohydrolase IB: folE2 (LGQ02_05455).
Step 2: Formamidopyrimidine nucleoside triphosphate => 2,5-Diaminopyrimidine nucleoside triphosphate. Formamidopyrimidine nucleoside triphosphate + H2O <=> 2,5-Diaminopyrimidine nucleoside triphosphate + Formate (R05046, EC 3.5.4.16). Catalysed by GTP cyclohydrolase IA: folE; GTP cyclohydrolase IB: folE2.
Step 3: 2,5-Diaminopyrimidine nucleoside triphosphate <=> 2,5-Diamino-6-(5'-triphosphoryl-3',4'-trihydroxy-2'-oxopentyl)-amino-4-oxopyrimidine (R05048, EC 3.5.4.16). Catalysed by GTP cyclohydrolase IA: folE; GTP cyclohydrolase IB: folE2.
Step 4: 2,5-Diamino-6-(5'-triphosphoryl-3',4'-trihydroxy-2'-oxopentyl)-amino-4-oxopyrimidine => 7,8-Dihydroneopterin 3'-triphosphate. 7,8-Dihydroneopterin 3'-triphosphate + H2O <=> 2,5-Diamino-6-(5'-triphosphoryl-3',4'-trihydroxy-2'-oxopentyl)-amino-4-oxopyrimidine (R04639, EC 3.5.4.16). Catalysed by GTP cyclohydrolase IA: folE; GTP cyclohydrolase IB: folE2.
Step 5: 7,8-Dihydroneopterin 3'-triphosphate => Dihydroneopterin phosphate. Reaction R04638.
Step 6: Dihydroneopterin phosphate => 7,8-Dihydroneopterin. Reaction R04621.
Alternative to steps 5-6: 7,8-Dihydroneopterin 3'-triphosphate => 7,8-Dihydroneopterin. 7,8-Dihydroneopterin 3'-triphosphate + 3 H2O <=> 7,8-Dihydroneopterin + 3 Orthophosphate (R04620, EC 3.1.3.1). Catalysed by alkaline phosphatase: LGQ02_16160.
Step 7: 7,8-Dihydroneopterin => 6-(Hydroxymethyl)-7,8-dihydropterin. 7,8-Dihydroneopterin <=> Glycolaldehyde + 6-(Hydroxymethyl)-7,8-dihydropterin (R03504, EC 4.1.2.25). Catalysed by 7,8-dihydroneopterin aldolase/epimerase/oxygenase: folB (LGQ02_00465).
Step 8: 6-(Hydroxymethyl)-7,8-dihydropterin => 6-Hydroxymethyl-7,8-dihydropterin diphosphate. ATP + 6-(Hydroxymethyl)-7,8-dihydropterin <=> AMP + 6-Hydroxymethyl-7,8-dihydropterin diphosphate (R03503, EC 2.7.6.3). Catalysed by 2-amino-4-hydroxy-6-hydroxymethyldihydropteridine diphosphokinase: folK (LGQ02_00470).
Step 9: From the product of step 7: 6-(Hydroxymethyl)-7,8-dihydropterin => Dihydropteroate. 6-(Hydroxymethyl)-7,8-dihydropterin + 4-Aminobenzoate <=> Dihydropteroate + H2O (R03066, EC 2.5.1.15). Catalysed by dihydropteroate synthase: folP (LGQ02_00460).
Step 10: From the product of step 8: 6-Hydroxymethyl-7,8-dihydropterin diphosphate => Dihydropteroate. 6-Hydroxymethyl-7,8-dihydropterin diphosphate + 4-Aminobenzoate <=> Diphosphate + Dihydropteroate (R03067, EC 2.5.1.15). Catalysed by dihydropteroate synthase: folP.
Step 11: Dihydropteroate => Dihydrofolate. ATP + Dihydropteroate + L-Glutamate <=> ADP + Orthophosphate + Dihydrofolate (R02237, EC 6.3.2.12, 6.3.2.17). Catalysed by dihydrofolate synthase / folylpolyglutamate synthase: LGQ02_14780.
Step 12: Dihydrofolate <=> Tetrahydrofolate. Tetrahydrofolate + NAD+ <=> Dihydrofolate + NADH + H+ (R00936, EC 1.5.1.3). Catalysed by dihydrofolate reductase: LGQ02_17320. Alternatively: Tetrahydrofolate + NADP+ <=> Dihydrofolate + NADPH + H+ (R00939, EC 1.5.1.3). Catalysed by dihydrofolate reductase: LGQ02_17320.

Reaction sequence 4:
Step 1: UMP <=> UDP. ATP + UMP <=> ADP + UDP (R00158, EC 2.7.4.22). Catalysed by uridylate kinase: pyrH (LGQ02_12555).
Step 2: UDP <=> UTP. ATP + UDP <=> ADP + UTP (R00156, EC 2.7.4.6). Catalysed by nucleoside-diphosphate kinase: ndk (LGQ02_08540).
Step 3: UTP => CTP. ATP + UTP + Ammonia <=> ADP + Orthophosphate + CTP (R00571, EC 6.3.4.2). Catalysed by CTP synthase: LGQ02_20105. Alternatively: ATP + UTP + L-Glutamine + H2O <=> ADP + Orthophosphate + CTP + L-Glutamate (R00573, EC 6.3.4.2). Catalysed by CTP synthase: LGQ02_20105.
Step 4: CTP <=> CDP. ATP + CDP <=> ADP + CTP (R00570, EC 2.7.4.6). Catalysed by nucleoside-diphosphate kinase: ndk.

Reaction sequence 5:
Step 1: L-Aspartate => Iminoaspartate. L-Aspartate + Oxygen <=> Iminoaspartate + Hydrogen peroxide (R00481, EC 1.4.3.16). Catalysed by L-aspartate oxidase: nadB (LGQ02_05810).
Step 2: Iminoaspartate => Quinolinate. Quinolinate + 2 H2O + Orthophosphate <=> Iminoaspartate + Glycerone phosphate (R04292, EC 2.5.1.72). Catalysed by quinolinate synthase: nadA (LGQ02_05820).
Step 3: Quinolinate => Nicotinate D-ribonucleotide. Nicotinate D-ribonucleotide + Diphosphate + CO2 <=> Quinolinate + 5-Phospho-alpha-D-ribose 1-diphosphate (R03348, EC 2.4.2.19). Catalysed by nicotinate-nucleotide pyrophosphorylase (carboxylating): nadC (LGQ02_05815).
Step 4: Nicotinate D-ribonucleotide => Deamino-NAD+. ATP + Nicotinate D-ribonucleotide <=> Diphosphate + Deamino-NAD+ (R03005, EC 2.7.7.18). Catalysed by nicotinate-nucleotide adenylyltransferase: LGQ02_06775.
Step 5: Deamino-NAD+ => NAD+. ATP + Deamino-NAD+ + Ammonia <=> AMP + Diphosphate + NAD+ (R00189, EC 6.3.1.5). Catalysed by NAD+ synthase: nadE (LGQ02_11950).

Reaction sequence 6:
Step 1: L-Valine <=> 3-Methyl-2-oxobutanoic acid. L-Valine + 2-Oxoglutarate <=> 3-Methyl-2-oxobutanoic acid + L-Glutamate (R01214, EC 2.6.1.42). Catalysed by branched-chain amino acid aminotransferase: ilvE (LGQ02_20870).
Step 2: 3-Methyl-2-oxobutanoic acid => 2-Dehydropantoate. 5,10-Methylenetetrahydrofolate + 3-Methyl-2-oxobutanoic acid + H2O <=> Tetrahydrofolate + 2-Dehydropantoate (R01226, EC 2.1.2.11). Catalysed by 3-methyl-2-oxobutanoate hydroxymethyltransferase: panB (LGQ02_08700).
Step 3: 2-Dehydropantoate => (R)-Pantoate. (R)-Pantoate + NADP+ <=> 2-Dehydropantoate + NADPH + H+ (R02472, EC 1.1.1.169). Catalysed by 2-dehydropantoate 2-reductase: LGQ02_05555, LGQ02_13325.
Step 4: New starting compound: L-Aspartate => beta-Alanine. L-Aspartate <=> beta-Alanine + CO2 (R00489, EC 4.1.1.11). Catalysed by aspartate 1-decarboxylase: panD (LGQ02_08710).
Step 5: (R)-Pantoate + beta-Alanine => Pantothenate. ATP + (R)-Pantoate + beta-Alanine <=> AMP + Diphosphate + Pantothenate (R02473, EC 6.3.2.1). Catalysed by pantoate--beta-alanine ligase: panC (LGQ02_08705).

Reaction sequence 7:
Step 1: Pantothenate => D-4'-Phosphopantothenate. ATP + Pantothenate <=> ADP + D-4'-Phosphopantothenate (R03018, EC 2.7.1.33). Catalysed by type I pantothenate kinase: coaA (LGQ02_13815); type III pantothenate kinase: LGQ02_00435.
Step 2: D-4'-Phosphopantothenate => (R)-4'-Phosphopantothenoyl-L-cysteine. CTP + D-4'-Phosphopantothenate + L-Cysteine <=> CMP + Diphosphate + (R)-4'-Phosphopantothenoyl-L-cysteine (R04231, EC 6.3.2.5). Catalysed by phosphopantothenoylcysteine decarboxylase / phosphopantothenate---cysteine ligase: coaBC (LGQ02_13065).
Step 3: (R)-4'-Phosphopantothenoyl-L-cysteine => Pantetheine 4'-phosphate. (R)-4'-Phosphopantothenoyl-L-cysteine <=> Pantetheine 4'-phosphate + CO2 (R03269, EC 4.1.1.36). Catalysed by phosphopantothenoylcysteine decarboxylase / phosphopantothenate---cysteine ligase: coaBC.
Step 4: Pantetheine 4'-phosphate => Dephospho-CoA. ATP + Pantetheine 4'-phosphate <=> Diphosphate + Dephospho-CoA (R03035, EC 2.7.7.3). Catalysed by pantetheine-phosphate adenylyltransferase: coaD (LGQ02_13380).
Step 5: Dephospho-CoA => CoA. ATP + Dephospho-CoA <=> ADP + CoA (R00130, EC 2.7.1.24). Catalysed by dephospho-CoA kinase: coaE (LGQ02_15545).

Reaction sequence 8:
Step 1: GTP => (8S)-3',8-Cyclo-7,8-dihydroguanosine 5'-triphosphate. GTP + S-Adenosyl-L-methionine + Reduced acceptor <=> (8S)-3',8-Cyclo-7,8-dihydroguanosine 5'-triphosphate + 5'-Deoxyadenosine + L-Methionine + Acceptor (R09394, EC 4.1.99.22). Catalysed by GTP 3',8-cyclase: moaA (LGQ02_11460).
Step 2: (8S)-3',8-Cyclo-7,8-dihydroguanosine 5'-triphosphate => Precursor Z. (8S)-3',8-Cyclo-7,8-dihydroguanosine 5'-triphosphate + H2O <=> Precursor Z + Diphosphate (R11372, EC 4.6.1.17). Catalysed by cyclic pyranopterin monophosphate synthase: moaC (LGQ02_02655).
Step 3: Precursor Z => Molybdopterin. Precursor Z + 2 Thiocarboxy-[sulfur-carrier protein] <=> Molybdopterin + 2 Sulfur-carrier protein (R09395, EC 2.8.1.12). Catalysed by molybdopterin synthase catalytic subunit: LGQ02_14185.
Step 4: Molybdopterin => Adenylated molybdopterin. ATP + Molybdopterin <=> Diphosphate + Adenylated molybdopterin (R09726, EC 2.7.7.75). Catalysed by molybdopterin adenylyltransferase: LGQ02_08270.
Step 5: Adenylated molybdopterin => Molybdoenzyme molybdenum cofactor. Adenylated molybdopterin + Molybdate <=> Molybdoenzyme molybdenum cofactor + AMP + H2O (R09735, EC 2.10.1.1). Catalysed by molybdopterin molybdotransferase: LGQ02_14195, LGQ02_16295, LGQ02_16300.

Reaction sequence 9:
Step 1: IMP => N6-(1,2-Dicarboxyethyl)-AMP. GTP + IMP + L-Aspartate <=> GDP + Orthophosphate + N6-(1,2-Dicarboxyethyl)-AMP (R01135, EC 6.3.4.4). Catalysed by adenylosuccinate synthase: LGQ02_21085.
Step 2: N6-(1,2-Dicarboxyethyl)-AMP => AMP. N6-(1,2-Dicarboxyethyl)-AMP <=> Fumarate + AMP (R01083, EC 4.3.2.2). Catalysed by adenylosuccinate lyase: purB (LGQ02_03090).
Step 3: AMP => ADP. ATP + AMP <=> 2 ADP (R00127, EC 2.7.4.3). Catalysed by adenylate kinase: LGQ02_00850.
Step 4: ADP => ATP. ATP + NDP <=> ADP + Nucleoside triphosphate (R00331, EC 2.7.4.6). Catalysed by nucleoside-diphosphate kinase: ndk.

Reaction sequence 10:
Step 1: Tetrahydrofolate => 5,10-Methylenetetrahydrofolate. 5,10-Methylenetetrahydrofolate + Glycine + H2O <=> Tetrahydrofolate + L-Serine (R00945, EC 2.1.2.1). Catalysed by glycine hydroxymethyltransferase: LGQ02_19985.
Step 2: 5,10-Methylenetetrahydrofolate <=> 5,10-Methenyltetrahydrofolate. 5,10-Methylenetetrahydrofolate + NADP+ <=> 5,10-Methenyltetrahydrofolate + NADPH (R01220, EC 1.5.1.5). Catalysed by methylenetetrahydrofolate dehydrogenase (NADP+) / methenyltetrahydrofolate cyclohydrolase: folD (LGQ02_07610).
Step 3: 5,10-Methenyltetrahydrofolate <=> 10-Formyltetrahydrofolate. 5,10-Methenyltetrahydrofolate + H2O <=> 10-Formyltetrahydrofolate + H+ (R01655, EC 3.5.4.9). Catalysed by methylenetetrahydrofolate dehydrogenase (NADP+) / methenyltetrahydrofolate cyclohydrolase: folD.
Step 4: 10-Formyltetrahydrofolate => Tetrahydrofolate. Tetrahydrofolate + Formate + ATP <=> ADP + Orthophosphate + 10-Formyltetrahydrofolate (R00943, EC 6.3.4.3). Catalysed by formate--tetrahydrofolate ligase: LGQ02_08350.

Reaction sequence 11:
Step 1: Octanoyl-[acp] => [Glycine cleavage system H]-N6-octanoyl-L-lysine. Octanoyl-[acp] + Glycine cleavage system H <=> [Glycine cleavage system H]-N6-octanoyl-L-lysine + Acyl-carrier protein (R12428, EC 2.3.1.181). Catalysed by lipoyl(octanoyl) transferase: LGQ02_07480.
Step 2: [Glycine cleavage system H]-N6-octanoyl-L-lysine => Dihydrolipoylprotein. [Glycine cleavage system H]-N6-octanoyl-L-lysine + [Fe-S] cluster scaffold protein carrying a [4Fe-4S]2+ cluster + 2 S-Adenosyl-L-methionine + 2 Reduced [2Fe-2S] ferredoxin + 8 H+ <=> Dihydrolipoylprotein + [Fe-S] cluster scaffold protein + 2 Hydrogen sulfide + 4 Fe2+ + 2 L-Methionine + 2 5'-Deoxyadenosine + 2 Oxidized [2Fe-2S] ferredoxin (R12424, EC 2.8.1.8). Catalysed by lipoyl synthase: lipA (LGQ02_17300).
Step 3: Dihydrolipoylprotein => Enzyme N6-(dihydrolipoyl)lysine. Dihydrolipoylprotein + Lipoyl-carrier protein E2 <=> Glycine cleavage system H + Enzyme N6-(dihydrolipoyl)lysine (R12432, EC 2.3.1.204). Catalysed by lipoyl-[GcvH]:protein N-lipoyltransferase: LGQ02_20230.

Reaction sequence 12 (genes listed for only part of it):
Step 1: L-Glutamate => L-Glutamyl-tRNA(Glu). tRNA(Glu) + L-Glutamate + ATP <=> L-Glutamyl-tRNA(Glu) + Diphosphate + AMP (R05578, EC 6.1.1.24). Catalysed by nondiscriminating glutamyl-tRNA synthetase: gltX (LGQ02_00630).
Step 2: L-Glutamyl-tRNA(Glu) => (S)-4-Amino-5-oxopentanoate. Reaction R04109 (hemA), as in step 1 of reaction sequence 2.
Step 3: (S)-4-Amino-5-oxopentanoate => 5-Aminolevulinate. Reaction R02272 (LGQ02_04860, LGQ02_14345, hemL), as in step 2 of reaction sequence 2.
Step 4: 5-Aminolevulinate => Porphobilinogen. Reaction R00036 (hemB), as in step 3 of reaction sequence 2.
Step 5: Porphobilinogen => Hydroxymethylbilane. Reaction R00084 (hemC), as in step 4 of reaction sequence 2.
Step 6: Hydroxymethylbilane => Uroporphyrinogen III. Reaction R03165 (LGQ02_14905), as in step 5 of reaction sequence 2.
Step 7: Uroporphyrinogen III => Coproporphyrinogen III. Reaction R03197 (hemE), as in step 6 of reaction sequence 2.
Step 8: Coproporphyrinogen III => Protoporphyrinogen IX. Reaction R03220 or R06895.
Step 9: Protoporphyrinogen IX => Protoporphyrin. Protoporphyrinogen IX + 3 Oxygen <=> Protoporphyrin + 3 Hydrogen peroxide (R03222, EC 1.3.3.4). Catalysed by protoporphyrinogen/coproporphyrinogen III oxidase: hemY.
Step 10: Protoporphyrin => Heme. Protoporphyrin + Fe2+ <=> Heme + 2 H+ (R00310, EC 4.98.1.1). Catalysed by protoporphyrin/coproporphyrin ferrochelatase: hemH.

Reaction sequence 13 (genes listed for only part of it):
Step 1: Sulfur-carrier protein => Adenylyl-[sulfur-carrier protein]. Sulfur-carrier protein + ATP <=> Adenylyl-[sulfur-carrier protein] + Diphosphate (R07459, EC 2.7.7.73). Catalysed by sulfur carrier protein ThiS adenylyltransferase: LGQ02_16060.
Step 2: Adenylyl-[sulfur-carrier protein] => Thiocarboxy-[sulfur-carrier protein]. [Enzyme]-S-sulfanylcysteine + Adenylyl-[sulfur-carrier protein] + Reduced acceptor <=> AMP + Thiocarboxy-[sulfur-carrier protein] + [Enzyme]-cysteine + Acceptor (R07461, EC 2.8.1.4). Catalysed by tRNA uracil 4-sulfurtransferase: thiI (LGQ02_15785).
Step 3: New starting compound: L-Tyrosine => Iminoglycine. L-Tyrosine + S-Adenosyl-L-methionine + Reduced acceptor <=> Iminoglycine + 4-Cresol + 5'-Deoxyadenosine + L-Methionine + Acceptor (R10246, EC 4.1.99.19). Catalysed by 2-iminoacetate synthase: thiH (LGQ02_16075).
Step 4: 1-Deoxy-D-xylulose 5-phosphate + Iminoglycine + Thiocarboxy-[sulfur-carrier protein] => 2-[(2R,5Z)-2-Carboxy-4-methylthiazol-5(2H)-ylidene]ethyl phosphate. 1-Deoxy-D-xylulose 5-phosphate + Iminoglycine + Thiocarboxy-[sulfur-carrier protein] <=> 2-[(2R,5Z)-2-Carboxy-4-methylthiazol-5(2H)-ylidene]ethyl phosphate + Sulfur-carrier protein + 2 H2O (R10247, EC 2.8.1.10). Catalysed by thiazole synthase: LGQ02_16080, LGQ02_16115.
Step 5: 2-[(2R,5Z)-2-Carboxy-4-methylthiazol-5(2H)-ylidene]ethyl phosphate <=> 2-(2-Carboxy-4-methylthiazol-5-yl)ethyl phosphate (R09977, EC 5.3.99.10). Catalysed by thiazole tautomerase (transcriptional regulator TenI): tenI (LGQ02_16070).
Step 6: New starting compound: Aminoimidazole ribotide => 4-Amino-2-methyl-5-(phosphooxymethyl)pyrimidine. Reaction R03472.
Step 7: 4-Amino-2-methyl-5-(phosphooxymethyl)pyrimidine => 4-Amino-5-hydroxymethyl-2-methylpyrimidine diphosphate. ATP + 4-Amino-2-methyl-5-(phosphooxymethyl)pyrimidine <=> ADP + 4-Amino-5-hydroxymethyl-2-methylpyrimidine diphosphate (R04509, EC 2.7.4.7). Catalysed by hydroxymethylpyrimidine/phosphomethylpyrimidine kinase: thiD (LGQ02_16085).
Step 8: 4-Amino-5-hydroxymethyl-2-methylpyrimidine diphosphate + 2-(2-Carboxy-4-methylthiazol-5-yl)ethyl phosphate => Thiamin monophosphate. 4-Amino-5-hydroxymethyl-2-methylpyrimidine diphosphate + 2-(2-Carboxy-4-methylthiazol-5-yl)ethyl phosphate <=> Thiamin monophosphate + Diphosphate + CO2 (R10712, EC 2.5.1.3). Catalysed by thiamine-phosphate pyrophosphorylase: thiE (LGQ02_16090).
Step 9: Thiamin monophosphate => Thiamin diphosphate. ATP + Thiamin monophosphate <=> ADP + Thiamin diphosphate (R00617, EC 2.7.4.16). Catalysed by thiamine-monophosphate kinase: thiL (LGQ02_02615).

Reaction sequence 14 (genes listed for only part of it):
Step 1: Malonyl-[acyl-carrier protein] => Malonyl-[acp] methyl ester. Reaction R09543.
Step 2: Malonyl-[acp] methyl ester => 3-Ketoglutaryl-[acp] methyl ester. Malonyl-[acp] methyl ester + Malonyl-[acyl-carrier protein] <=> 3-Ketoglutaryl-[acp] methyl ester + CO2 + Acyl-carrier protein (R10115, EC 2.3.1.179). Catalysed by 3-oxoacyl-[acyl-carrier-protein] synthase II: fabF (LGQ02_14050).
Step 3: 3-Ketoglutaryl-[acp] methyl ester => 3-Hydroxyglutaryl-[acp] methyl ester. 3-Ketoglutaryl-[acp] methyl ester + NADPH + H+ <=> 3-Hydroxyglutaryl-[acp] methyl ester + NADP+ (R10116, EC 1.1.1.100). Catalysed by 3-oxoacyl-[acyl-carrier protein] reductase: LGQ02_04795, LGQ02_12390, fabG (LGQ02_12965), LGQ02_15695.
Step 4: 3-Hydroxyglutaryl-[acp] methyl ester => Enoylglutaryl-[acp] methyl ester. 3-Hydroxyglutaryl-[acp] methyl ester <=> Enoylglutaryl-[acp] methyl ester + H2O (R10117, EC 4.2.1.59). Catalysed by 3-hydroxyacyl-[acyl-carrier-protein] dehydratase: fabZ (LGQ02_19810).
Step 5: Enoylglutaryl-[acp] methyl ester => Glutaryl-[acp] methyl ester. Enoylglutaryl-[acp] methyl ester + NADPH + H+ <=> Glutaryl-[acp] methyl ester + NADP+ (R10118, EC 1.3.1.10). Catalysed by enoyl-[acyl-carrier protein] reductase I: fabI (LGQ02_13895).
Step 6: Glutaryl-[acp] methyl ester => 3-Ketopimeloyl-[acp] methyl ester. Glutaryl-[acp] methyl ester + Malonyl-[acyl-carrier protein] <=> 3-Ketopimeloyl-[acp] methyl ester + CO2 + Acyl-carrier protein (R10119, EC 2.3.1.179). Catalysed by 3-oxoacyl-[acyl-carrier-protein] synthase II: fabF.
Step 7: 3-Ketopimeloyl-[acp] methyl ester => 3-Hydroxypimeloyl-[acp] methyl ester. 3-Ketopimeloyl-[acp] methyl ester + NADPH + H+ <=> 3-Hydroxypimeloyl-[acp] methyl ester + NADP+ (R10120, EC 1.1.1.100). Catalysed by 3-oxoacyl-[acyl-carrier protein] reductase: LGQ02_04795, LGQ02_12390, fabG, LGQ02_15695.
Step 8: 3-Hydroxypimeloyl-[acp] methyl ester => Enoylpimeloyl-[acp] methyl ester. 3-Hydroxypimeloyl-[acp] methyl ester <=> Enoylpimeloyl-[acp] methyl ester + H2O (R10121, EC 4.2.1.59). Catalysed by 3-hydroxyacyl-[acyl-carrier-protein] dehydratase: fabZ.
Step 9: Enoylpimeloyl-[acp] methyl ester => Pimeloyl-[acyl-carrier protein] methyl ester. Enoylpimeloyl-[acp] methyl ester + NADPH + H+ <=> Pimeloyl-[acyl-carrier protein] methyl ester + NADP+ (R10122, EC 1.3.1.10). Catalysed by enoyl-[acyl-carrier protein] reductase I: fabI.
Step 10: Pimeloyl-[acyl-carrier protein] methyl ester => Pimeloyl-[acyl-carrier protein]. Reaction R09725.

Reaction sequence 15:
Step 1: L-Glutamine => Carbamoyl phosphate. 2 ATP + L-Glutamine + HCO3- + H2O <=> 2 ADP + Orthophosphate + L-Glutamate + Carbamoyl phosphate (R00575, EC 6.3.5.5). Catalysed by carbamoyl-phosphate synthase large subunit: carB (LGQ02_13130), LGQ02_19570, LGQ02_20745; carbamoyl-phosphate synthase small subunit: LGQ02_13135, LGQ02_20750.
Step 2: Carbamoyl phosphate => N-Carbamoyl-L-aspartate. Carbamoyl phosphate + L-Aspartate <=> Orthophosphate + N-Carbamoyl-L-aspartate (R01397, EC 2.1.3.2). Catalysed by aspartate carbamoyltransferase catalytic subunit: LGQ02_13145.
Step 3: N-Carbamoyl-L-aspartate => (S)-Dihydroorotate. (S)-Dihydroorotate + H2O <=> N-Carbamoyl-L-aspartate (R01993, EC 3.5.2.3). Catalysed by dihydroorotase: LGQ02_13140.
Step 4: (S)-Dihydroorotate => Orotate. (S)-Dihydroorotate + NAD+ <=> Orotate + H+ + NADH (R01869, EC 1.3.1.14). Catalysed by dihydroorotate dehydrogenase (NAD+) catalytic subunit: LGQ02_13120.
Step 5: Orotate + 5-Phospho-alpha-D-ribose 1-diphosphate => Orotidine 5'-phosphate. Orotidine 5'-phosphate + Diphosphate <=> Orotate + 5-Phospho-alpha-D-ribose 1-diphosphate (R01870, EC 2.4.2.10). Catalysed by orotate phosphoribosyltransferase: pyrE (LGQ02_13110).
Step 6: Orotidine 5'-phosphate => UMP. Orotidine 5'-phosphate <=> UMP + CO2 (R00965, EC 4.1.1.23). Catalysed by orotidine-5'-phosphate decarboxylase: pyrF (LGQ02_13115).

Reaction sequence 16 (genes listed for only part of it):
Step 1: L-Tryptophan => L-Formylkynurenine. L-Tryptophan + Oxygen <=> L-Formylkynurenine (R00678, EC 1.13.11.11). Catalysed by tryptophan 2,3-dioxygenase: kynA (LGQ02_10820).
Step 2: L-Formylkynurenine => L-Kynurenine. L-Formylkynurenine + H2O <=> Formate + L-Kynurenine (R01959, EC 3.5.1.9). Catalysed by arylformamidase: LGQ02_06100, kynB (LGQ02_08855).
Step 3: L-Kynurenine => 3-Hydroxy-L-kynurenine. Reaction R01960.
Step 4: 3-Hydroxy-L-kynurenine => 3-Hydroxyanthranilate. 3-Hydroxy-L-kynurenine + H2O <=> 3-Hydroxyanthranilate + L-Alanine (R02668, EC 3.7.1.3). Catalysed by kynureninase: kynU (LGQ02_04305).
Step 5: 3-Hydroxyanthranilate => 2-Amino-3-carboxymuconate semialdehyde. Reaction R02665.
Step 6: 2-Amino-3-carboxymuconate semialdehyde => Quinolinate. Quinolinate + H2O <=> 2-Amino-3-carboxymuconate semialdehyde (R04293). Non-enzymatic.
Step 7: Quinolinate => Nicotinate D-ribonucleotide. Reaction R03348 (nadC), as in step 3 of reaction sequence 5.
Step 8: Nicotinate D-ribonucleotide => Deamino-NAD+. Reaction R03005 (LGQ02_06775), as in step 4 of reaction sequence 5.
Step 9: Deamino-NAD+ => NAD+. Reaction R00189 (nadE), as in step 5 of reaction sequence 5.

Reaction sequence 17 (genes listed for only part of it):
Step 1: Chorismate => 3-[(1-Carboxyvinyl)oxy]benzoate. Chorismate <=> 3-[(1-Carboxyvinyl)oxy]benzoate + H2O (R10666, EC 4.2.1.151). Catalysed by chorismate dehydratase: LGQ02_08530.
Step 2: 3-[(1-Carboxyvinyl)oxy]benzoate => 6-Amino-6-deoxyfutalosine. S-Adenosyl-L-methionine + 3-[(1-Carboxyvinyl)oxy]benzoate + H2O <=> 6-Amino-6-deoxyfutalosine + L-Methionine + HCO3- (R10667, EC 2.5.1.120). Catalysed by aminodeoxyfutalosine synthase: mqnE (LGQ02_17210).
Step 3: 6-Amino-6-deoxyfutalosine => Futalosine. Reaction R10695.
Step 4: Futalosine => Dehypoxanthine futalosine. Futalosine + H2O <=> Dehypoxanthine futalosine + Hypoxanthine (R08587, EC 3.2.2.26). Catalysed by futalosine hydrolase: LGQ02_02045.
Step 5: Dehypoxanthine futalosine => Cyclic dehypoxanthine futalosine. Dehypoxanthine futalosine + S-Adenosyl-L-methionine <=> Cyclic dehypoxanthine futalosine + 5'-Deoxyadenosine + L-Methionine (R08588, EC 1.21.98.1). Catalysed by cyclic dehypoxanthinyl futalosine synthase: mqnC (LGQ02_15510).
Step 6: Cyclic dehypoxanthine futalosine => 1,4-Dihydroxy-6-naphthoate. Cyclic dehypoxanthine futalosine <=> 1,4-Dihydroxy-6-naphthoate + Glycerone (R08589, EC 4.1.99.29). Catalysed by 5,8-dihydroxy-2-naphthoate synthase: LGQ02_02050.

Further reactions:
(1R,6R)-6-Hydroxy-2-succinylcyclohexa-2,4-diene-1-carboxylate => 2-Succinylbenzoate. 2-Succinylbenzoate + H2O <=> (1R,6R)-6-Hydroxy-2-succinylcyclohexa-2,4-diene-1-carboxylate (R04031, EC 4.2.1.113). Catalysed by o-succinylbenzoate synthase: menC (LGQ02_19420).
Demethylmenaquinol => Menaquinol. Demethylmenaquinol + S-Adenosyl-L-methionine <=> Menaquinol + S-Adenosyl-L-homocysteine (R09736, EC 2.1.1.163). Catalysed by demethylmenaquinone methyltransferase / 2-methoxy-6-polyprenyl-1,4-benzoquinol methylase: LGQ02_08515.
4-Hydroxybenzoate + all-trans-Polyprenyl diphosphate => 4-Hydroxy-3-polyprenylbenzoate. all-trans-Polyprenyl diphosphate + 4-Hydroxybenzoate <=> 4-Hydroxy-3-polyprenylbenzoate + Diphosphate (R05000, EC 2.5.1.39). Catalysed by 4-hydroxybenzoate polyprenyltransferase: ubiA (LGQ02_08520).
4-Hydroxy-3-polyprenylbenzoate => 2-Polyprenylphenol. 2-Polyprenylphenol + CO2 <=> 4-Hydroxy-3-polyprenylbenzoate (R04985, EC 4.1.1.98). Catalysed by 4-hydroxy-3-polyprenylbenzoate decarboxylase: LGQ02_03935; flavin prenyltransferase: LGQ02_08525.
2-Methoxy-6-all-trans-polyprenyl-1,4-benzoquinol => 5-Methoxy-2-methyl-3-(all-trans-polyprenyl)benzene-1,4-diol. S-Adenosyl-L-methionine + 2-Methoxy-6-all-trans-polyprenyl-1,4-benzoquinol <=> S-Adenosyl-L-homocysteine + 5-Methoxy-2-methyl-3-(all-trans-polyprenyl)benzene-1,4-diol (R09737, EC 2.1.1.201). Catalysed by demethylmenaquinone methyltransferase / 2-methoxy-6-polyprenyl-1,4-benzoquinol methylase: LGQ02_08515.
Cob(II)yrinate a,c diamide => Adenosyl cobyrinate a,c diamide. 2 ATP + 2 Cob(II)yrinate a,c diamide + [Reduced NADPH---hemoprotein reductase] <=> 2 Triphosphate + 2 Adenosyl cobyrinate a,c diamide + [Oxidized NADPH---hemoprotein reductase] (R12184, EC 2.5.1.17). Catalysed by cob(I)alamin adenosyltransferase: LGQ02_08290.
Glycine => Iminoglycine. Glycine + Oxygen <=> Iminoglycine + Hydrogen peroxide (R07463, EC 1.4.3.19). Catalysed by glycine oxidase: thiO (LGQ02_16120).
D-Fructose 6-phosphate => D-Mannose 6-phosphate. D-Mannose 6-phosphate <=> D-Fructose 6-phosphate (R00772, EC 5.3.1.8). Catalysed by mannose-6-phosphate isomerase: manA (LGQ02_17950).
Thiamin monophosphate => Thiamine. Thiamin monophosphate + H2O <=> Thiamine + Orthophosphate (R02135, EC 3.1.3.1). Catalysed by alkaline phosphatase: LGQ02_16160.
Thiamine => Thiamin diphosphate. ATP + Thiamine <=> AMP + Thiamin diphosphate (R00619, EC 2.7.6.2). Catalysed by thiamine pyrophosphokinase: LGQ02_13025.
Dethiobiotin => Biotin. Dethiobiotin + Sulfur donor + 2 S-Adenosyl-L-methionine + 2 e- + 2 H+ <=> Biotin + 2 L-Methionine + 2 5'-Deoxyadenosine (R01078, EC 2.8.1.6). Catalysed by biotin synthase: bioB (LGQ02_04445).
3-Aminopropanal => beta-Alanine. 3-Aminopropanal + NAD+ + H2O <=> beta-Alanine + NADH + H+ (R00904, EC 1.2.1.3). Catalysed by aldehyde dehydrogenase (NAD+): LGQ02_04435.
[Lipoyl-carrier protein E2]-N6-octanoyl-L-lysine => Enzyme N6-(dihydrolipoyl)lysine. [Lipoyl-carrier protein E2]-N6-octanoyl-L-lysine + [Fe-S] cluster scaffold protein carrying a [4Fe-4S]2+ cluster + 2 S-Adenosyl-L-methionine + 2 Reduced [2Fe-2S] ferredoxin + 8 H+ <=> Enzyme N6-(dihydrolipoyl)lysine + [Fe-S] cluster scaffold protein + 2 Hydrogen sulfide + 4 Fe2+ + 2 L-Methionine + 2 5'-Deoxyadenosine + 2 Oxidized [2Fe-2S] ferredoxin (R12423, EC 2.8.1.8). Catalysed by lipoyl synthase: lipA.
Fe-coproporphyrin III => Heme. Fe-coproporphyrin III + 2 S-Adenosyl-L-methionine <=> Heme + 2 CO2 + 2 5'-Deoxyadenosine + 2 L-Methionine (R12002, EC 1.3.98.6). Catalysed by AdoMet-dependent heme synthase: LGQ02_10850, LGQ02_11765.
D-Ribose 5-phosphate + D-Glyceraldehyde 3-phosphate + L-Glutamine => Pyridoxal phosphate. D-Ribose 5-phosphate + D-Glyceraldehyde 3-phosphate + L-Glutamine <=> Pyridoxal phosphate + L-Glutamate + 3 H2O + Orthophosphate (R10089, EC 4.3.3.6). Catalysed by pyridoxal 5'-phosphate synthase pdxS subunit: pdxS (LGQ02_00085); pyridoxal 5'-phosphate synthase pdxT subunit: pdxT (LGQ02_00090).
4-Amino-4-deoxychorismate => 4-Aminobenzoate. 4-Amino-4-deoxychorismate <=> 4-Aminobenzoate + Pyruvate (R05553, EC 4.1.3.38). Catalysed by 4-amino-4-deoxychorismate lyase: pabC (LGQ02_00455).
Phylloquinone => Phylloquinol. Phylloquinone + NADH + H+ <=> Phylloquinol + NAD+ (R03816, EC 1.6.5.2). Catalysed by NAD(P)H dehydrogenase (quinone): LGQ02_14405; NAD(P)H dehydrogenase (quinone): wrbA (LGQ02_01675).
Heme => Heme O. Heme + H2O + trans,trans-Farnesyl diphosphate <=> Heme O + Diphosphate (R07411, EC 2.5.1.141). Catalysed by heme o synthase: cyoE (LGQ02_13465).
Heme O => Heme A. Heme O + H2O + 2 Acceptor <=> Heme A + 2 Reduced acceptor (R07412, EC 1.17.99.9). Catalysed by heme a synthase: LGQ02_13470, LGQ02_20795.
GTP => 7,8-Dihydroneopterin 3'-triphosphate. GTP + H2O <=> 7,8-Dihydroneopterin 3'-triphosphate + Formate (R00424, EC 3.5.4.16). Catalysed by GTP cyclohydrolase IA: folE; GTP cyclohydrolase IB: folE2.
7,8-Dihydroneopterin 3'-triphosphate => 6-Pyruvoyltetrahydropterin. 7,8-Dihydroneopterin 3'-triphosphate <=> 6-Pyruvoyltetrahydropterin + Triphosphate (R04286, EC 4.2.3.12). Catalysed by 6-pyruvoyltetrahydropterin/6-carboxytetrahydropterin synthase: queD (LGQ02_03990).
4-Methyl-5-(2-phosphooxyethyl)thiazole + 4-Amino-5-hydroxymethyl-2-methylpyrimidine diphosphate => Thiamin monophosphate. 4-Amino-5-hydroxymethyl-2-methylpyrimidine diphosphate + 4-Methyl-5-(2-phosphooxyethyl)thiazole <=> Diphosphate + Thiamin monophosphate (R03223, EC 2.5.1.3). Catalysed by thiamine-phosphate pyrophosphorylase: thiE.
Menaquinone => Menaquinol. Menaquinone + H+ + NADH <=> Menaquinol + NAD+ (R02964, EC 1.6.5.2). Catalysed by NAD(P)H dehydrogenase (quinone): LGQ02_14405; NAD(P)H dehydrogenase (quinone): wrbA.
NAD+ => NADP+. ATP + NAD+ <=> ADP + NADP+ (R00104, EC 2.7.1.23). Catalysed by NAD+ kinase: LGQ02_13915, LGQ02_15770.
Dihydrofolate <=> Folate. Dihydrofolate + NAD+ <=> Folate + NADH + H+ (R02235, EC 1.5.1.3). Catalysed by dihydrofolate reductase: LGQ02_17320.
Folate => Tetrahydrofolate. Tetrahydrofolate + 2 NAD+ <=> Folate + 2 NADH + 2 H+ (R00937, EC 1.5.1.3). Catalysed by dihydrofolate reductase: LGQ02_17320.
Tetrahydrofolate <=> THF-L-glutamate. ATP + Tetrahydrofolate + L-Glutamate <=> ADP + Orthophosphate + THF-L-glutamate (R00942, EC 6.3.2.17). Catalysed by dihydrofolate synthase / folylpolyglutamate synthase: LGQ02_14780.
Folate => Tetrahydrofolate. Tetrahydrofolate + 2 NADP+ <=> Folate + 2 NADPH + 2 H+ (R00940, EC 1.5.1.3). Catalysed by dihydrofolate reductase: LGQ02_17320.
Dihydrofolate <=> Folate. Dihydrofolate + NADP+ <=> Folate + NADPH + H+ (R02236, EC 1.5.1.3). Catalysed by dihydrofolate reductase: LGQ02_17320.
Thiamine => 5-(2-Hydroxyethyl)-4-methylthiazole + 4-Amino-5-hydroxymethyl-2-methylpyrimidine. Thiamine + H2O <=> 4-Amino-5-hydroxymethyl-2-methylpyrimidine + 5-(2-Hydroxyethyl)-4-methylthiazole + H+ (R02133, EC 3.5.99.2). Catalysed by thiaminase (transcriptional activator TenA): tenA (LGQ02_03805), tenA (LGQ02_16100).
4-Amino-5-hydroxymethyl-2-methylpyrimidine => 4-Amino-2-methyl-5-(phosphooxymethyl)pyrimidine. ATP + 4-Amino-5-hydroxymethyl-2-methylpyrimidine <=> ADP + 4-Amino-2-methyl-5-(phosphooxymethyl)pyrimidine (R03471, EC 2.7.1.49). Catalysed by hydroxymethylpyrimidine/phosphomethylpyrimidine kinase: thiD.
Enzyme N6-(dihydrolipoyl)lysine <=> Enzyme N6-(lipoyl)lysine. Enzyme N6-(dihydrolipoyl)lysine + NAD+ <=> Enzyme N6-(lipoyl)lysine + NADH + H+ (R07618, EC 1.8.1.4). Catalysed by dihydrolipoyl dehydrogenase: lpdA (LGQ02_06835), lpdA (LGQ02_07705), lpdA (LGQ02_13585).
L-Methionine => S-Adenosyl-L-methionine. Orthophosphate + Diphosphate + S-Adenosyl-L-methionine <=> ATP + L-Methionine + H2O (R00177, EC 2.5.1.6). Catalysed by S-adenosylmethionine synthetase: metK (LGQ02_16225).
Nicotinate => Nicotinate D-ribonucleotide. Nicotinate D-ribonucleotide + Diphosphate + ADP + Orthophosphate <=> Nicotinate + 5-Phospho-alpha-D-ribose 1-diphosphate + ATP + H2O + H+ (R01724, EC 6.3.4.21). Catalysed by nicotinate phosphoribosyltransferase: LGQ02_15925.
Cob(I)alamin => Cobamide coenzyme. ATP + Cob(I)alamin <=> Triphosphate + Cobamide coenzyme (R01492, EC 2.5.1.17). Catalysed by cob(I)alamin adenosyltransferase: LGQ02_08290.
L-Cysteine => [Enzyme]-S-sulfanylcysteine. [Enzyme]-cysteine + L-Cysteine <=> [Enzyme]-S-sulfanylcysteine + L-Alanine (R07460, EC 2.8.1.7). Catalysed by cysteine desulfurase: LGQ02_05805, LGQ02_06345, LGQ02_15790.
Octanoic acid => [Lipoyl-carrier protein E2]-N6-octanoyl-L-lysine. ATP + Octanoic acid + Lipoyl-carrier protein E2 <=> [Lipoyl-carrier protein E2]-N6-octanoyl-L-lysine + AMP + Diphosphate (R12429, EC 6.3.1.20). Catalysed by lipoate---protein ligase: LGQ02_06620.
7,8-Dihydrobiopterin => Tetrahydrobiopterin. Tetrahydrobiopterin + NADP+ <=> 7,8-Dihydrobiopterin + NADPH + H+ (R11765, EC 1.5.1.3). Catalysed by dihydrofolate reductase: LGQ02_17320.
THF-polyglutamate <=> THF-polyglutamate. ATP + THF-polyglutamate(n) + L-Glutamate <=> ADP + Orthophosphate + THF-polyglutamate(n+1) (R04241, EC 6.3.2.17). Catalysed by dihydrofolate synthase / folylpolyglutamate synthase: LGQ02_14780.

This pathway is Biosynthesis of cofactors - Bacillus shivajii.
KEGG pathway bshi01240
Class: Pathway map

Modules complete in this genome:
Riboflavin biosynthesis, plants and bacteria, GTP => riboflavin/FMN/FAD (M00125)
Tetrahydrofolate biosynthesis, GTP => THF (M00126)
Adenine ribonucleotide biosynthesis, IMP => ADP,ATP (M00049)
Pyrimidine ribonucleotide biosynthesis, UMP => UDP/UTP,CDP/CTP (M00052)
C1-unit interconversion, prokaryotes (M00140)
NAD biosynthesis, aspartate => quinolinate => NAD (M00115)
Pantothenate biosynthesis, valine/L-aspartate => pantothenate (M00119)
Coenzyme A biosynthesis, pantothenate => CoA (M00120)
Lipoic acid biosynthesis, animals and bacteria, octanoyl-ACP => dihydrolipoyl-H => dihydrolipoyl-E2 (M00883)
Molybdenum cofactor biosynthesis, GTP => molybdenum cofactor (M00880)
Heme biosynthesis, bacteria, glutamyl-tRNA => coproporphyrin III => heme (M00926)
Pyridoxal phosphate biosynthesis, R5P + glyceraldehyde-3P + glutamine => pyridoxal-P (M00916)
